AGORA2 Acinetobacter nosocomialis NIPH 2119: Alanine and aspartate metabolism
Organism: Acinetobacter nosocomialis NIPH 2119
10 reactions and 15 genes.

1. Alanine Racemase (ALAR), EC 5.1.1.1
   L-alanine <=> D-alanine  (cytosol)
   Genes: F984_RS17750 or F984_RS06645

2. D-alanine--D-alanine ligase (EC 6.3.2.4) (ALAALA)
   2 D-alanine + ATP => ADP + D-Alanyl-D-alanine + H+ + phosphate  (cytosol)

3. D-Amino acid dehydrogenase (DAAD), EC 1.4.99.1
   D-alanine + FAD + H2O => FADH2 + Ammonium + Pyruvate  (cytosol)
   Genes: F984_RS17755 or F984_RS07995

4. ala-L[c]:3-oxopropanoate aminotransferase (L_ALAOPAT), EC 2.6.1.18
   2-methyl-3-oxopropanoate + L-alanine <=> (S)-3-aminoisobutyric acid + Pyruvate  (cytosol)
   Genes: F984_RS06285

5. Argininosuccinate Lyase (ARGSL), EC 4.3.2.1
   N(omega)-(L-Arginino)succinate <=> L-arginine + Fumarate  (cytosol)
   Genes: F984_RS17010

6. Argininosuccinate Synthase (ARGSS), EC 6.3.4.5
   L-aspartate + ATP + L-citrulline => AMP + N(omega)-(L-Arginino)succinate + H+ + Diphosphate  (cytosol)
   Genes: F984_RS13045

7. Asparagine Synthase (Glutamine-Hydrolysing) (ASNS1), EC 6.3.5.4
   L-aspartate + ATP + L-glutamine + H2O => AMP + L-asparagine + L-glutamate + H+ + Diphosphate  (cytosol)

8. L-Asparagine Amidohydrolase / Cyanoamino Acid Metabolism / Nitrogen Metabolism Ec:3.5.1.1 Ec:3.5.1.38 (r0127)
   L-asparagine + H2O => L-aspartate + Ammonium  (cytosol)
   Genes: F984_RS10795

9. L-aspartase (ASPT), EC 4.3.1.1
   L-aspartate => Fumarate + Ammonium  (cytosol)
   Genes: F984_RS09495

10. Aspartate Transaminase (ASPTA), EC 2.6.1.1
   2-Oxoglutarate + L-aspartate <=> L-glutamate + Oxaloacetate  (cytosol)
   Genes: F984_RS04990 or F984_RS10785 or F984_RS18560 or F984_RS11020 or F984_RS18905 or F984_RS17215